AGORA2 Escherichia coli KTE170: Starch and sucrose metabolism
Organism: Escherichia coli KTE170
24 reactions and 32 genes.

1. 1,4-beta-D-Glucan glucohydrolase (BGLA), EC 3.2.1.21
   cellobiose + Water -> 2 D-glucose  (cytosol)
   Genes: WP_000871518.1
   MetaNetX MNXR6106

2. beta-glucosidase (methyl-alpha-D-glucoside) (MADGBG), EC 3.2.1.21
   Water + alpha-Methyl-D-glucoside <-> D-glucose + methanol  (cytosol)
   Genes: WP_000871518.1
   MetaNetX MNXR94312

3. beta-glucosidase (MBDGBG), EC 3.2.1.21
   Water + beta-Methylglucoside <-> D-glucose + methanol  (cytosol)
   Genes: WP_000871518.1
   MetaNetX MNXR94313

4. Sucrose:sucrose 1F-beta-D-fructosyltransferase (S1FBFRCTSLT)
   2 Sucrose <-> 1F-beta-D-Fructosylsucrose + D-glucose  (cytosol)
   Genes: WP_001305916.1 or A31O_RS17070

5. beta-glucoside kinase, cellobiose kinase (CELLBK)
   ATP + cellobiose -> 6-Phospho-beta-D-glucosyl-(1,4)-D-glucose + ADP + proton  (cytosol)
   Genes: A31O_RS16300 or WP_001116587.1
   MetaNetX MNXR26477

6. glycogen synthase (ADPGlc) (GLCS1), EC 2.4.1.21
   ADP alpha-D-glucoside(2-) -> ADP + Glycogen + proton  (cytosol)
   Genes: A31O_RS03715
   MetaNetX MNXR80378

7. glycogen phosphorylase (GLCP)
   Glycogen + hydrogenphosphate -> D-Glucose 1-phosphate  (cytosol)
   Genes: (WP_000081886.1 or A31O_RS03800) or (WP_000993442.1 or A31O_RS03720)
   MetaNetX MNXR93939

8. 3 phospho D glyceroyl phosphate alpha D glucose 1 phosphate 6 phosphotransferase (G16BPS)
   3-Phospho-D-glyceroyl phosphate + D-Glucose 1-phosphate <-> 3-Phospho-D-glycerate + Alpha-D-Glucose 1,6-bisphosphate  (cytosol)
   Genes: A31O_RS01045
   MetaNetX MNXR33785

9. Maltodextrin phosphorylase (maltopentaose) (MLTP1), EC 2.4.1.1
   maltopentaose + hydrogenphosphate <-> D-Glucose 1-phosphate + Maltotetraose  (cytosol)
   Genes: A31O_RS03800 or WP_000081886.1
   MetaNetX MNXR83380

10. Maltodextrin phosphorylase (maltohexaose) (MLTP2), EC 2.4.1.1
   Maltohexaose + hydrogenphosphate <-> D-Glucose 1-phosphate + maltopentaose  (cytosol)
   Genes: WP_000081886.1 or A31O_RS03800
   MetaNetX MNXR39735

11. Maltodextrin phosphorylase (maltoheptaose) (MLTP3), EC 2.4.1.1
   maltoheptaose + hydrogenphosphate <-> D-Glucose 1-phosphate + Maltohexaose  (cytosol)
   Genes: WP_000081886.1 or A31O_RS03800
   MetaNetX MNXR39736

12. Amylomaltase (maltohexaose) (AMALT4), EC 2.4.1.25
   Maltose + Maltohexaose -> D-glucose + maltoheptaose  (cytosol)
   Genes: A31O_RS03805
   MetaNetX MNXR94166

13. Amylomaltase (maltopentaose) (AMALT3), EC 2.4.1.25
   Maltose + maltopentaose -> D-glucose + Maltohexaose  (cytosol)
   Genes: A31O_RS03805
   MetaNetX MNXR94165

14. Amylomaltase (maltotetraose) (AMALT2), EC 2.4.1.25
   Maltose + Maltotetraose -> D-glucose + maltopentaose  (cytosol)
   Genes: A31O_RS03805
   MetaNetX MNXR94164

15. maltose-6-phosphate hydrolase (MALT6PH), EC 3.2.1.122
   Water + Maltose 6-phosphate -> D-Glucose 6-phosphate + D-glucose  (cytosol)
   Genes: A31O_RS02175
   MetaNetX MNXR93691

16. alpha,alpha-trehalose-phosphate synthase (UDP-forming) (TRE6PS), EC 2.4.1.15
   D-Glucose 6-phosphate + UDPglucose -> proton + alpha,alpha-Trehalose 6-phosphate + UDP  (cytosol)
   Genes: A31O_RS11720
   MetaNetX MNXR69996

17. trehalose-6-phosphate hydrolase (TRE6PH), EC 3.2.1.93
   Water + alpha,alpha-Trehalose 6-phosphate -> D-Glucose 6-phosphate + D-glucose  (cytosol)
   Genes: A31O_RS23045
   MetaNetX MNXR93690

18. trehalose-phosphatase (TRE6PP), EC 3.1.3.12
   Water + alpha,alpha-Trehalose 6-phosphate -> hydrogenphosphate + Trehalose  (cytosol)
   Genes: A31O_RS11715
   MetaNetX MNXR5121

19. maltose trehalose isomerase (MTI), EC 5.4.99.16
   Trehalose <-> Maltose  (cytosol)
   Genes: WP_000073261.1 or A31O_RS06345
   MetaNetX MNXR3648

20. Amylomaltase (maltotriose) (AMALT1), EC 2.4.1.25
   Maltose + maltotriose -> D-glucose + Maltotetraose  (cytosol)
   Genes: A31O_RS03805
   MetaNetX MNXR94163

21. Alpha-Glucosidase (MALT), EC 3.2.1.20
   Water + Maltose -> 2 D-glucose  (cytosol)
   Genes: (WP_000380857.1 or WP_000695439.1 or A31O_RS17650 or WP_000854251.1) or A31O_RS19885
   KEGG R00028; MetaNetX MNXR101350

22. maltose O-acetyltransferase (MALTATr), EC 2.3.1.79
   Acetyl-CoA + Maltose <-> Acetyl-maltose + Coenzyme A  (cytosol)
   Genes: A31O_RS19600 or WP_000102559.1
   MetaNetX MNXR3392

23. Alpha, Alpha-Trehalase (TREH), EC 3.2.1.28
   Water + Trehalose -> 2 D-glucose  (cytosol)
   Genes: (WP_000841738.1 or A31O_RS15620 or WP_000934216.1) or A31O_RS03105 or (WP_000945937.1 or A31O_RS13405)
   KEGG R06103; MetaNetX MNXR95163

24. UDPglucose Pyrophosphohydrolase (UDPGP), EC 3.6.1.45, 3.6.1.8, 3.6.1.9
   Water + UDPglucose -> D-Glucose 1-phosphate + 2 proton + UMP  (cytosol)
   Genes: A31O_RS19495
   KEGG R00287; MetaNetX MNXR105070

Genes: A31O_RS03805, WP_000871518.1, A31O_RS16300, WP_001116587.1, A31O_RS01045, WP_000081886.1, A31O_RS03800, WP_000993442.1, A31O_RS03720, A31O_RS03715, WP_000380857.1, WP_000695439.1, A31O_RS17650, WP_000854251.1, A31O_RS19885, A31O_RS02175, A31O_RS19600, WP_000102559.1, WP_000073261.1, A31O_RS06345, WP_001305916.1, A31O_RS17070, A31O_RS23045, A31O_RS11715, A31O_RS11720, WP_000841738.1, A31O_RS15620, WP_000934216.1, A31O_RS03105, WP_000945937.1, A31O_RS13405, A31O_RS19495